Steroid hormone biosynthesis in Amycolatopsis mediterranei (strain U-32)
Subsystem of Path2Models BMID000000141093, a genome-scale metabolic model of Amycolatopsis mediterranei (strain U-32). It holds 1 reaction and 2 genes.
The model assigns no subsystems; reactions are grouped by the KEGG pathway of their KEGG reaction, so a group may be only a fragment of its pathway. Arrows are two-way because the pipeline did not curate directions.

1. Pregnanediol:NAD+ oxidoreductase (MNXR5923_i), EC 1.1.1.53
   H(+) + NADH(2-) + 3beta-hydroxy-5beta-pregnan-20-one <-> Pregnanediol + NAD(+)  (intracellular)
   Genes: AMED_2425 or AMED_3705

Genes: AMED_2425, AMED_3705